Pathway: Biosynthesis of secondary metabolites - Candidatus Mycobacterium wuenschmannii (part 3 of 3)
KEGG pathway mwu01110
Organism: Candidatus Mycobacterium wuenschmannii (Prokaryotes > Bacteria > Actinomycetota > Mycobacterium)
The steps and any description are KEGG's general ones. This genome's genes are matched to them by orthology.

[Further reactions]
* sn-Glycerol 3-phosphate <=> Glycerone phosphate. sn-Glycerol 3-phosphate + NAD+ <=> Glycerone phosphate + NADH + H+ (R00842, EC 1.1.1.94). Catalysed by glycerol-3-phosphate dehydrogenase (NAD(P)+): PT015_01550, PT015_21545.
* sn-Glycerol 3-phosphate <=> Glycerone phosphate. sn-Glycerol 3-phosphate + NADP+ <=> Glycerone phosphate + NADPH + H+ (R00844, EC 1.1.1.94). Catalysed by glycerol-3-phosphate dehydrogenase (NAD(P)+): PT015_01550, PT015_21545.
* sn-Glycerol 3-phosphate <=> Glycerone phosphate. sn-Glycerol 3-phosphate + FAD <=> Glycerone phosphate + FADH2 (R00848, EC 1.1.5.3). Catalysed by glycerol-3-phosphate dehydrogenase: PT015_07500, PT015_23580.
* sn-Glycerol 3-phosphate <=> 1-Acyl-sn-glycerol 3-phosphate. sn-Glycerol 3-phosphate + Acyl-CoA <=> 1-Acyl-sn-glycerol 3-phosphate + CoA (R00851, EC 2.3.1.15). Catalysed by glycerol-3-phosphate O-acyltransferase: PT015_08830.
* D-Ribulose 5-phosphate <=> D-Xylulose 5-phosphate (R01529, EC 5.1.3.1). Catalysed by ribulose-phosphate 3-epimerase: rpe (PT015_03735).
* 2-Polyprenyl-6-methoxy-1,4-benzoquinone <=> 2-Polyprenyl-3-methyl-6-methoxy-1,4-benzoquinone. 2-Polyprenyl-6-methoxy-1,4-benzoquinone + S-Adenosyl-L-methionine <=> 2-Polyprenyl-3-methyl-6-methoxy-1,4-benzoquinone + S-Adenosyl-L-homocysteine (R08774). Catalysed by demethylmenaquinone methyltransferase / 2-methoxy-6-polyprenyl-1,4-benzoquinol methylase: PT015_06355, PT015_21505.
* D-Fructose 6-phosphate <=> D-Fructose 1,6-bisphosphate. ATP + D-Fructose 6-phosphate <=> ADP + D-Fructose 1,6-bisphosphate (R00756, EC 2.7.1.11). Catalysed by ATP-dependent phosphofructokinase / diphosphate-dependent phosphofructokinase: PT015_01275.
* D-Fructose 1,6-bisphosphate <=> Glycerone phosphate + D-Glyceraldehyde 3-phosphate (R01068, EC 4.1.2.13). Catalysed by fructose-bisphosphate aldolase, class I: PT015_00495; fructose-bisphosphate aldolase, class II: fbaA (PT015_20295).
* D-Glyceraldehyde 3-phosphate <=> Glycerone phosphate (R01015, EC 5.3.1.1). Catalysed by triosephosphate isomerase (TIM): tpiA (PT015_03875).
* D-Glyceraldehyde 3-phosphate <=> 3-Phospho-D-glyceroyl phosphate. D-Glyceraldehyde 3-phosphate + Orthophosphate + NAD+ <=> 3-Phospho-D-glyceroyl phosphate + NADH + H+ (R01061, EC 1.2.1.12). Catalysed by glyceraldehyde 3-phosphate dehydrogenase (phosphorylating): gap (PT015_03865).
* D-Glyceraldehyde 3-phosphate + D-Fructose 6-phosphate <=> D-Erythrose 4-phosphate + D-Xylulose 5-phosphate. D-Fructose 6-phosphate + D-Glyceraldehyde 3-phosphate <=> D-Erythrose 4-phosphate + D-Xylulose 5-phosphate (R01067, EC 2.2.1.1). Catalysed by transketolase: tkt (PT015_03935).
* D-Glyceraldehyde 3-phosphate + Sedoheptulose 7-phosphate <=> D-Xylulose 5-phosphate + D-Ribose 5-phosphate. Sedoheptulose 7-phosphate + D-Glyceraldehyde 3-phosphate <=> D-Ribose 5-phosphate + D-Xylulose 5-phosphate (R01641, EC 2.2.1.1). Catalysed by transketolase: tkt.
* D-Ribose 5-phosphate <=> 5-Phospho-alpha-D-ribose 1-diphosphate. ATP + D-Ribose 5-phosphate <=> AMP + 5-Phospho-alpha-D-ribose 1-diphosphate (R01049, EC 2.7.6.1). Catalysed by ribose-phosphate pyrophosphokinase: PT015_12345, PT015_24355.
* D-Ribose 5-phosphate <=> D-Ribulose 5-phosphate (R01056, EC 5.3.1.6). Catalysed by ribose 5-phosphate isomerase B: PT015_08750.
* D-Glyceraldehyde 3-phosphate + Sedoheptulose 7-phosphate <=> D-Erythrose 4-phosphate + D-Fructose 6-phosphate. Sedoheptulose 7-phosphate + D-Glyceraldehyde 3-phosphate <=> D-Erythrose 4-phosphate + D-Fructose 6-phosphate (R08575, EC 2.2.1.2). Catalysed by transaldolase: tal (PT015_03930).
* D-Fructose 6-phosphate <=> D-Fructose 1,6-bisphosphate. D-Fructose 1,6-bisphosphate + H2O <=> D-Fructose 6-phosphate + Orthophosphate (R00762, EC 3.1.3.11). Catalysed by fructose-1,6-bisphosphatase II: glpX (PT015_11795).
* D-Fructose 6-phosphate <=> D-Fructose 1,6-bisphosphate. Diphosphate + D-Fructose 6-phosphate <=> Orthophosphate + D-Fructose 1,6-bisphosphate (R00764, EC 2.7.1.90). Catalysed by ATP-dependent phosphofructokinase / diphosphate-dependent phosphofructokinase: PT015_01275.
* 2-Oxoadipate <=> Glutaryl-CoA. 2-Oxoadipate + CoA + NAD+ <=> Glutaryl-CoA + CO2 + NADH + H+ (R01933, EC 1.2.1.-). Catalysed by dihydrolipoyl dehydrogenase: lpdA.
* Glutaryl-CoA <=> Crotonoyl-CoA. Glutaryl-CoA + Electron-transferring flavoprotein <=> Crotonoyl-CoA + Reduced electron-transferring flavoprotein + CO2 (R02488, EC 1.3.8.6). Catalysed by glutaryl-CoA dehydrogenase: PT015_20385.
* Indole <=> L-Tryptophan. L-Serine + Indole <=> L-Tryptophan + H2O (R00674, EC 4.2.1.20). Catalysed by tryptophan synthase alpha chain: trpA; tryptophan synthase beta chain: trpB.
* Propanoyl-CoA <=> (S)-Methylmalonyl-CoA. ATP + Propanoyl-CoA + HCO3- <=> ADP + Orthophosphate + (S)-Methylmalonyl-CoA (R01859, EC 6.4.1.3). Catalysed by acetyl-CoA/propionyl-CoA/long-chain acyl-CoA carboxylase, biotin carboxylase, biotin carboxyl carrier protein: PT015_23650; acetyl-CoA/propionyl-CoA carboxylase carboxyl transferase subunit: PT015_07485; propionyl-CoA/long-chain acyl-CoA carboxylase carboxyl transferase subunit: PT015_23680; acyl-CoA carboxylase epsilon subunit: PT015_23675.
* Prephenate <=> 3-(4-Hydroxyphenyl)pyruvate. Prephenate + NAD+ <=> 3-(4-Hydroxyphenyl)pyruvate + CO2 + NADH + H+ (R01728, EC 1.3.1.12). Catalysed by prephenate dehydrogenase: PT015_16560.
* Demethylphosphinothricin <=> N-Acetyldemethylphosphinothricin. Demethylphosphinothricin + Acetyl-CoA <=> N-Acetyldemethylphosphinothricin + CoA (R08871, EC 2.3.1.183). Catalysed by phosphinothricin acetyltransferase: PT015_23735.
* N-Acetylphosphinothricin <=> L-Phosphinothricin. Acetyl-CoA + L-Phosphinothricin <=> CoA + N-Acetylphosphinothricin (R08938, EC 2.3.1.183). Catalysed by phosphinothricin acetyltransferase: PT015_23735.
* Isocitrate <=> Oxalosuccinate. Isocitrate + NADP+ <=> Oxalosuccinate + NADPH + H+ (R01899, EC 1.1.1.42). Catalysed by isocitrate dehydrogenase: PT015_23365.
* Oxalosuccinate <=> 2-Oxoglutarate. Oxalosuccinate <=> 2-Oxoglutarate + CO2 (R00268, EC 1.1.1.42). Catalysed by isocitrate dehydrogenase: PT015_23365.
* (S)-Malate <=> Oxaloacetate. (S)-Malate + Quinone <=> Oxaloacetate + Hydroquinone (R00361, EC 1.1.5.4). Catalysed by malate dehydrogenase (quinone): mqo (PT015_02030).
* (S)-Malate <=> Fumarate. (S)-Malate <=> Fumarate + H2O (R01082, EC 4.2.1.2). Catalysed by fumarate hydratase, class II: PT015_11800.
* D-Glucose 1-phosphate <=> alpha-D-Glucose 6-phosphate (R00959, EC 5.4.2.2). Catalysed by phosphoglucomutase: pgm (PT015_00590).
* alpha-D-Glucose 6-phosphate <=> beta-D-Glucose 6-phosphate (R02739, EC 5.3.1.9). Catalysed by glucose-6-phosphate isomerase: pgi (PT015_12900).
* beta-D-Glucose 6-phosphate <=> D-Glucono-1,5-lactone 6-phosphate. beta-D-Glucose 6-phosphate + NADP+ <=> D-Glucono-1,5-lactone 6-phosphate + NADPH + H+ (R02736, EC 1.1.1.363, 1.1.1.49). Catalysed by glucose-6-phosphate 1-dehydrogenase: zwf (PT015_03925), zwf (PT015_04050), PT015_11640.
* D-Glucono-1,5-lactone 6-phosphate <=> 6-Phospho-D-gluconate. D-Glucono-1,5-lactone 6-phosphate + H2O <=> 6-Phospho-D-gluconate (R02035, EC 3.1.1.31). Catalysed by 6-phosphogluconolactonase: pgl (PT015_03915).
* 6-Phospho-D-gluconate <=> D-Ribulose 5-phosphate. 6-Phospho-D-gluconate + NADP+ <=> D-Ribulose 5-phosphate + CO2 + NADPH + H+ (R01528, EC 1.1.1.44). Catalysed by 6-phosphogluconate dehydrogenase: gndA (PT015_05730), gnd (PT015_11635).
* 6-Phospho-D-gluconate <=> D-Ribulose 5-phosphate. 6-Phospho-D-gluconate + NAD+ <=> D-Ribulose 5-phosphate + CO2 + NADH + H+ (R10221, EC 1.1.1.343). Catalysed by 6-phosphogluconate dehydrogenase: gndA, gnd.
* beta-D-Glucose 6-phosphate <=> D-Glucono-1,5-lactone 6-phosphate. beta-D-Glucose 6-phosphate + NAD+ <=> D-Glucono-1,5-lactone 6-phosphate + NADH + H+ (R10907, EC 1.1.1.363). Catalysed by glucose-6-phosphate 1-dehydrogenase: zwf, PT015_11640.
* alpha-D-Glucose 6-phosphate <=> beta-D-Fructose 6-phosphate (R02740, EC 5.3.1.9). Catalysed by glucose-6-phosphate isomerase: pgi.
* alpha-D-Glucose 6-phosphate <=> D-Fructose 6-phosphate (R13199, EC 5.3.1.9). Catalysed by glucose-6-phosphate isomerase: pgi.
* D-Glucose 1-phosphate <=> D-Glucose 6-phosphate (R08639, EC 5.4.2.2). Catalysed by phosphoglucomutase: pgm.
* D-Glucose 6-phosphate <=> D-Glucose. ATP + D-Glucose <=> ADP + D-Glucose 6-phosphate (R00299, EC 2.7.1.2). Catalysed by glucokinase: PT015_22160.
* D-Gluconic acid <=> 6-Phospho-D-gluconate. ATP + D-Gluconic acid <=> ADP + 6-Phospho-D-gluconate (R01737, EC 2.7.1.12). Catalysed by gluconokinase: PT015_06530.
* D-Glucose 6-phosphate <=> D-Fructose 6-phosphate (R00771, EC 5.3.1.9). Catalysed by glucose-6-phosphate isomerase: pgi.
* D-Glucose 6-phosphate <=> 1D-myo-Inositol 3-phosphate (R07324, EC 5.5.1.4). Catalysed by myo-inositol-1-phosphate synthase: PT015_17685.
* 1D-myo-Inositol 3-phosphate <=> myo-Inositol. 1D-myo-Inositol 3-phosphate + H2O <=> myo-Inositol + Orthophosphate (R01187, EC 3.1.3.25). Catalysed by myo-inositol-1(or 4)-monophosphatase: PT015_02730, PT015_04685, PT015_18205.
* Starch <=> D-Glucose 1-phosphate. Starch + Orthophosphate <=> Amylose + D-Glucose 1-phosphate (R02111, EC 2.4.1.1). Catalysed by glycogen phosphorylase: PT015_00455, glgP (PT015_09650); 4-alpha-glucanotransferase: malQ (PT015_05480).
* Starch <=> Maltose + Dextrin. Starch <=> Dextrin + Maltose (R02112, EC 3.2.1.1, 3.2.1.133). Catalysed by cyclomaltodextrinase / maltogenic alpha-amylase / neopullulanase: PT015_05915; maltose alpha-D-glucosyltransferase / alpha-amylase: treS (PT015_18755).
* Maltodextrin <=> Maltose. Maltodextrin + H2O <=> Maltose (R11262, EC 3.2.1.1, 3.2.1.133). Catalysed by cyclomaltodextrinase / maltogenic alpha-amylase / neopullulanase: PT015_05915; maltose alpha-D-glucosyltransferase / alpha-amylase: treS.
* L-Homoserine <=> O-Succinyl-L-homoserine. Succinyl-CoA + L-Homoserine <=> CoA + O-Succinyl-L-homoserine (R01777, EC 2.3.1.46). Catalysed by homoserine O-acetyltransferase/O-succinyltransferase: PT015_23355.
* O-Succinyl-L-homoserine <=> Succinate + L-Cystathionine. O-Succinyl-L-homoserine + L-Cysteine <=> L-Cystathionine + Succinate (R03260, EC 2.5.1.48). Catalysed by cystathionine gamma-synthase: PT015_11905.
* Succinate <=> Succinyl-CoA. ATP + Succinate + CoA <=> ADP + Orthophosphate + Succinyl-CoA (R00405, EC 6.2.1.5). Catalysed by succinyl-CoA synthetase alpha subunit: sucD (PT015_12870); succinyl-CoA synthetase beta subunit: sucC (PT015_12875).
* Succinate <=> Fumarate. Quinone + Succinate <=> Hydroquinone + Fumarate (R02164, EC 1.3.5.1). Catalysed by succinate dehydrogenase flavoprotein subunit: PT015_19640, sdhA (PT015_23470); succinate dehydrogenase iron-sulfur subunit: PT015_19635, PT015_23465; succinate dehydrogenase cytochrome b subunit: sdhC (PT015_23480); succinate dehydrogenase membrane anchor subunit: PT015_23475.
* L-Threonine <=> 2-Oxobutanoate. L-Threonine <=> 2-Oxobutanoate + Ammonia (R00996, EC 4.3.1.19). Catalysed by threonine dehydratase: ilvA.
* gamma-Carotene <=> Chlorobactene. gamma-Carotene + 2 Acceptor <=> Chlorobactene + 2 Reduced acceptor (R07541, EC 1.3.99.39). Catalysed by carotenoid phi-ring synthase / carotenoid chi-ring synthase: PT015_01095.
* beta-Citronellol <=> (R)-(+)-Citronellal. beta-Citronellol + NAD+ <=> (R)-(+)-Citronellal + NADH + H+ (R10125, EC 1.1.1.-). Catalysed by citronellol/citronellal dehydrogenase: PT015_18545, PT015_24045.
* Penicillin <=> Penicilloic acid. Penicillin + H2O <=> Penicilloic acid (R06363, EC 3.5.2.6). Catalysed by beta-lactamase class A: PT015_17935, bla (PT015_20285).
* Fe-coproporphyrin III <=> Coproporphyrin III. Fe-coproporphyrin III + 2 H+ <=> Coproporphyrin III + Fe2+ (R11329, EC 4.99.1.9). Catalysed by protoporphyrin/coproporphyrin ferrochelatase: PT015_04150.
* Aminofructose 6-phosphate <=> Iminoerythrose 4-phosphate. Aminofructose 6-phosphate + D-Ribose 5-phosphate <=> Iminoerythrose 4-phosphate + Sedoheptulose 7-phosphate (R06590, EC 2.2.1.1). Catalysed by transketolase: tkt.
* AMP <=> ADP. ATP + AMP <=> 2 ADP (R00127, EC 2.7.4.3). Catalysed by adenylate kinase: PT015_22595.
* IMP <=> 1-(5'-Phosphoribosyl)-5-formamido-4-imidazolecarboxamide. IMP + H2O <=> 1-(5'-Phosphoribosyl)-5-formamido-4-imidazolecarboxamide (R01127, EC 3.5.4.10). Catalysed by phosphoribosylaminoimidazolecarboxamide formyltransferase / IMP cyclohydrolase: purH (PT015_12830), PT015_13445.
* IMP <=> Xanthosine 5'-phosphate. IMP + NAD+ + H2O <=> Xanthosine 5'-phosphate + NADH + H+ (R01130, EC 1.1.1.205). Catalysed by IMP dehydrogenase: guaB (PT015_23040), PT015_23045.
* Xanthosine 5'-phosphate <=> Xanthine. Xanthosine 5'-phosphate + Diphosphate <=> Xanthine + 5-Phospho-alpha-D-ribose 1-diphosphate (R02142, EC 2.4.2.8). Catalysed by hypoxanthine phosphoribosyltransferase: hpt (PT015_15870).
* Xanthosine <=> Xanthine. Xanthosine + H2O <=> Xanthine + D-Ribose (R02143, EC 3.2.2.1). Catalysed by purine nucleosidase: PT015_23130.
* Xanthosine <=> Xanthine. Xanthosine + Orthophosphate <=> Xanthine + alpha-D-Ribose 1-phosphate (R02297, EC 2.4.2.1). Catalysed by purine-nucleoside phosphorylase: PT015_23545.
* L-Asparagine <=> L-Aspartate. L-Asparagine + H2O <=> L-Aspartate + Ammonia (R00485, EC 3.5.1.1). Catalysed by L-asparaginase: PT015_04345.
* Sulfate <=> Adenylyl sulfate. ATP + Sulfate <=> Diphosphate + Adenylyl sulfate (R00529, EC 2.7.7.4). Catalysed by bifunctional enzyme CysN/CysC: cysC (PT015_10420), cysC (PT015_11190); sulfate adenylyltransferase subunit 2: cysD (PT015_10425), cysD (PT015_11185).
* L-Asparagine <=> L-Aspartate. ATP + L-Aspartate + L-Glutamine + H2O <=> AMP + Diphosphate + L-Asparagine + L-Glutamate (R00578, EC 6.3.5.4). Catalysed by asparagine synthase (glutamine-hydrolysing): PT015_00410, asnB (PT015_07150).
* Ethanol <=> Acetaldehyde. Ethanol + NADP+ <=> Acetaldehyde + NADPH + H+ (R00746, EC 1.1.1.2). Catalysed by alcohol dehydrogenase (NADP+): PT015_00970.
* Ethanol <=> Acetaldehyde. Ethanol + NAD+ <=> Acetaldehyde + NADH + H+ (R00754, EC 1.1.1.1). Catalysed by alcohol dehydrogenase: PT015_13415; S-(hydroxymethyl)glutathione dehydrogenase / alcohol dehydrogenase: PT015_14945; alcohol dehydrogenase, propanol-preferring: PT015_05805, PT015_19715.
* 5-Phosphoribosylamine <=> 5-Phospho-alpha-D-ribose 1-diphosphate. 5-Phosphoribosylamine + Diphosphate + L-Glutamate <=> L-Glutamine + 5-Phospho-alpha-D-ribose 1-diphosphate + H2O (R01072, EC 2.4.2.14). Catalysed by amidophosphoribosyltransferase: purF (PT015_14580).
* L-Leucine <=> 4-Methyl-2-oxopentanoate. L-Leucine + 2-Oxoglutarate <=> 4-Methyl-2-oxopentanoate + L-Glutamate (R01090, EC 2.6.1.42). Catalysed by branched-chain amino acid aminotransferase: PT015_07195.
* Butanoyl-CoA <=> Crotonoyl-CoA. Butanoyl-CoA + FAD <=> FADH2 + Crotonoyl-CoA (R01175, EC 1.3.3.6, 1.3.8.7). Catalysed by acyl-CoA oxidase: PT015_07810; acyl-CoA dehydrogenase: PT015_00050, PT015_00135, PT015_06165, PT015_12760, PT015_13280, PT015_14120, PT015_14145, PT015_16620, PT015_16680, PT015_17285, PT015_18565, PT015_18810, PT015_19000, PT015_24445.
* alpha-D-Glucose <=> beta-D-Glucose (R01602, EC 5.1.3.3). Catalysed by aldose 1-epimerase: PT015_20215.
* beta-D-Glucose <=> beta-D-Glucose 6-phosphate. ATP + beta-D-Glucose <=> ADP + beta-D-Glucose 6-phosphate (R01600, EC 2.7.1.2). Catalysed by glucokinase: PT015_22160.
* beta-D-Glucose <=> beta-D-Glucose 6-phosphate. Polyphosphate + beta-D-Glucose <=> Polyphosphate + beta-D-Glucose 6-phosphate (R02187, EC 2.7.1.63). Catalysed by polyphosphate glucokinase: PT015_02725.
* Apo-[acyl-carrier protein] <=> Acyl-carrier protein. CoA + Apo-[acyl-carrier protein] <=> Adenosine 3',5'-bisphosphate + Acyl-carrier protein (R01625, EC 2.7.8.7). Catalysed by holo-[acyl-carrier protein] synthase: PT015_08955.
* alpha-D-Glucose <=> alpha-D-Glucose 6-phosphate. ATP + alpha-D-Glucose <=> ADP + alpha-D-Glucose 6-phosphate (R01786, EC 2.7.1.2). Catalysed by glucokinase: PT015_22160.
* (S)-3-Hydroxybutanoyl-CoA <=> Acetoacetyl-CoA. (S)-3-Hydroxybutanoyl-CoA + NAD+ <=> Acetoacetyl-CoA + NADH + H+ (R01975, EC 1.1.1.35). Catalysed by 3-hydroxyacyl-CoA dehydrogenase / enoyl-CoA hydratase / 3-hydroxybutyryl-CoA epimerase: PT015_13760.
* alpha-D-Glucose <=> alpha-D-Glucose 6-phosphate. Polyphosphate + alpha-D-Glucose <=> Polyphosphate + alpha-D-Glucose 6-phosphate (R02189, EC 2.7.1.63). Catalysed by polyphosphate glucokinase: PT015_02725.
* N-Acetylornithine <=> N-Acetyl-L-glutamate 5-semialdehyde. N-Acetylornithine + 2-Oxoglutarate <=> N-Acetyl-L-glutamate 5-semialdehyde + L-Glutamate (R02283, EC 2.6.1.11). Catalysed by acetylornithine/N-succinyldiaminopimelate aminotransferase: PT015_04990.
* Long-chain alcohol <=> Wax ester. Long-chain acyl-CoA + Long-chain alcohol <=> CoA + Wax ester (R13459, EC 2.3.1.75). Catalysed by wax synthase / diacylglycerol O-acyltransferase: PT015_07320, PT015_08840, PT015_13780, PT015_14685, PT015_14765, PT015_16525, PT015_19435, PT015_23190, PT015_23965.
* (S)-3-Hydroxybutanoyl-CoA <=> Crotonoyl-CoA. (S)-3-Hydroxybutanoyl-CoA <=> Crotonoyl-CoA + H2O (R03026, EC 4.2.1.17). Catalysed by enoyl-CoA hydratase: PT015_01000, PT015_04080, PT015_08855, PT015_11950; 3-hydroxyacyl-CoA dehydrogenase / enoyl-CoA hydratase / 3-hydroxybutyryl-CoA epimerase: PT015_13760.
* (S)-2-Methylbutanoyl-CoA <=> 2-Methylbut-2-enoyl-CoA. (S)-2-Methylbutanoyl-CoA + Acceptor <=> 2-Methylbut-2-enoyl-CoA + Reduced acceptor (R03172, EC 1.3.8.5, 1.3.8.7). Catalysed by acyl-CoA dehydrogenase: PT015_00050, PT015_00135, PT015_06165, PT015_12760, PT015_13280, PT015_14120, PT015_14145, PT015_16620, PT015_16680, PT015_17285, PT015_18565, PT015_18810, PT015_19000, PT015_24445; short-chain 2-methylacyl-CoA dehydrogenase: PT015_08870.
* (S,S)-Butane-2,3-diol <=> (S)-Acetoin. (S,S)-Butane-2,3-diol + NAD+ <=> (S)-Acetoin + NADH + H+ (R03707, EC 1.1.1.76). Catalysed by meso-butanediol dehydrogenase / (S,S)-butanediol dehydrogenase / diacetyl reductase: PT015_00810.
* 5-Phosphoribosylamine <=> 5'-Phosphoribosylglycinamide. ATP + 5-Phosphoribosylamine + Glycine <=> ADP + Orthophosphate + 5'-Phosphoribosylglycinamide (R04144, EC 6.3.4.13). Catalysed by phosphoribosylamine---glycine ligase: purD (PT015_14880).
* 5'-Phosphoribosylglycinamide <=> 5'-Phosphoribosyl-N-formylglycinamide. 10-Formyltetrahydrofolate + 5'-Phosphoribosylglycinamide <=> Tetrahydrofolate + 5'-Phosphoribosyl-N-formylglycinamide (R04325, EC 2.1.2.2). Catalysed by phosphoribosylglycinamide formyltransferase 1: purN (PT015_12835).
* 5'-Phosphoribosyl-N-formylglycinamide <=> 2-(Formamido)-N1-(5'-phosphoribosyl)acetamidine. ATP + 5'-Phosphoribosyl-N-formylglycinamide + L-Glutamine + H2O <=> ADP + Orthophosphate + 2-(Formamido)-N1-(5'-phosphoribosyl)acetamidine + L-Glutamate (R04463, EC 6.3.5.3). Catalysed by phosphoribosylformylglycinamidine synthase subunit PurS: purS (PT015_14695), purS (PT015_14775); phosphoribosylformylglycinamidine synthase subunit PurQ / glutaminase: purQ; phosphoribosylformylglycinamidine synthase subunit PurL: purL (PT015_14595).
* 2-(Formamido)-N1-(5'-phosphoribosyl)acetamidine <=> Aminoimidazole ribotide. ATP + 2-(Formamido)-N1-(5'-phosphoribosyl)acetamidine <=> ADP + Orthophosphate + Aminoimidazole ribotide (R04208, EC 6.3.3.1). Catalysed by phosphoribosylformylglycinamidine cyclo-ligase: purM (PT015_14575).
* Aminoimidazole ribotide <=> 5-Carboxyamino-1-(5-phospho-D-ribosyl)imidazole. ATP + Aminoimidazole ribotide + HCO3- <=> ADP + Orthophosphate + 5-Carboxyamino-1-(5-phospho-D-ribosyl)imidazole (R07404, EC 6.3.4.18). Catalysed by 5-(carboxyamino)imidazole ribonucleotide synthase: PT015_23705.
* 5-Carboxyamino-1-(5-phospho-D-ribosyl)imidazole <=> 1-(5-Phospho-D-ribosyl)-5-amino-4-imidazolecarboxylate (R07405, EC 5.4.99.18). Catalysed by 5-(carboxyamino)imidazole ribonucleotide mutase: purE (PT015_23710).
* 1-(5-Phospho-D-ribosyl)-5-amino-4-imidazolecarboxylate <=> 1-(5'-Phosphoribosyl)-5-amino-4-(N-succinocarboxamide)-imidazole. ATP + 1-(5-Phospho-D-ribosyl)-5-amino-4-imidazolecarboxylate + L-Aspartate <=> ADP + Orthophosphate + 1-(5'-Phosphoribosyl)-5-amino-4-(N-succinocarboxamide)-imidazole (R04591, EC 6.3.2.6). Catalysed by phosphoribosylaminoimidazole-succinocarboxamide synthase: PT015_14815.
* 1-(5'-Phosphoribosyl)-5-amino-4-(N-succinocarboxamide)-imidazole <=> 1-(5'-Phosphoribosyl)-5-amino-4-imidazolecarboxamide. 1-(5'-Phosphoribosyl)-5-amino-4-(N-succinocarboxamide)-imidazole <=> Fumarate + 1-(5'-Phosphoribosyl)-5-amino-4-imidazolecarboxamide (R04559, EC 4.3.2.2). Catalysed by adenylosuccinate lyase: purB (PT015_14830).
* 1-(5'-Phosphoribosyl)-5-amino-4-imidazolecarboxamide <=> 1-(5'-Phosphoribosyl)-5-formamido-4-imidazolecarboxamide. 10-Formyltetrahydrofolate + 1-(5'-Phosphoribosyl)-5-amino-4-imidazolecarboxamide <=> Tetrahydrofolate + 1-(5'-Phosphoribosyl)-5-formamido-4-imidazolecarboxamide (R04560, EC 2.1.2.3). Catalysed by phosphoribosylaminoimidazolecarboxamide formyltransferase / IMP cyclohydrolase: purH, PT015_13445.
* 5'-Phosphoribosylglycinamide <=> 5'-Phosphoribosyl-N-formylglycinamide. Formate + ATP + 5'-Phosphoribosylglycinamide <=> ADP + Orthophosphate + 5'-Phosphoribosyl-N-formylglycinamide (R06974, EC 6.3.1.21). Catalysed by phosphoribosylglycinamide formyltransferase 2: purT (PT015_16990), purT (PT015_20335).
* (2S,3S)-3-Hydroxy-2-methylbutanoyl-CoA <=> 2-Methylacetoacetyl-CoA. (2S,3S)-3-Hydroxy-2-methylbutanoyl-CoA + NAD+ <=> 2-Methylacetoacetyl-CoA + NADH + H+ (R04203, EC 1.1.1.35). Catalysed by 3-hydroxyacyl-CoA dehydrogenase / enoyl-CoA hydratase / 3-hydroxybutyryl-CoA epimerase: PT015_13760.
* (2S,3S)-3-Hydroxy-2-methylbutanoyl-CoA <=> 2-Methylbut-2-enoyl-CoA. (2S,3S)-3-Hydroxy-2-methylbutanoyl-CoA <=> 2-Methylbut-2-enoyl-CoA + H2O (R04204, EC 4.2.1.17). Catalysed by enoyl-CoA hydratase: PT015_01000, PT015_04080, PT015_08855, PT015_11950; 3-hydroxyacyl-CoA dehydrogenase / enoyl-CoA hydratase / 3-hydroxybutyryl-CoA epimerase: PT015_13760.
* 2-Octaprenyl-6-methoxy-1,4-benzoquinone <=> 2-Octaprenyl-3-methyl-6-methoxy-1,4-benzoquinone. 2-Octaprenyl-6-methoxy-1,4-benzoquinone + S-Adenosyl-L-methionine <=> 2-Octaprenyl-3-methyl-6-methoxy-1,4-benzoquinone + S-Adenosyl-L-homocysteine (R04990). Catalysed by demethylmenaquinone methyltransferase / 2-methoxy-6-polyprenyl-1,4-benzoquinol methylase: PT015_06355, PT015_21505.
* 1,7-Dimethylxanthine <=> 5-Acetylamino-6-formylamino-3-methyluracil (R07940, EC 2.3.1.5). Catalysed by arylamine N-acetyltransferase: PT015_15540.
* dTDP-6-deoxy-beta-L-talose <=> dTDP-L-rhamnose (R10279, EC 5.1.3.25). Catalysed by dTDP-L-rhamnose 4-epimerase: PT015_08550.
* meso-2,3-Butanediol <=> (R)-Acetoin. meso-2,3-Butanediol + NAD+ <=> (R)-Acetoin + NADH + H+ (R10505, EC 1.1.1.-). Catalysed by meso-butanediol dehydrogenase / (S,S)-butanediol dehydrogenase / diacetyl reductase: PT015_00810.
* Very-long-chain acyl-CoA <=> Very-long-chain alpha-carboxyacyl-CoA. ATP + Very-long-chain acyl-CoA + HCO3- <=> ADP + Orthophosphate + Very-long-chain alpha-carboxyacyl-CoA (R13256, EC 6.4.1.-). Catalysed by acetyl-CoA/propionyl-CoA/long-chain acyl-CoA carboxylase, biotin carboxylase, biotin carboxyl carrier protein: PT015_23650; long-chain acyl-CoA carboxylase carboxyl transferase subunit: PT015_16870; propionyl-CoA/long-chain acyl-CoA carboxylase carboxyl transferase subunit: PT015_23680; acyl-CoA carboxylase epsilon subunit: PT015_23675.
* Bilirubin <=> Biliverdin. Bilirubin + Oxidised coenzyme F420-(gamma-Glu)n <=> Biliverdin + Reduced coenzyme F420-(gamma-Glu)n (R12481, EC 1.3.98.-). Catalysed by F420H(2)-dependent biliverdin reductase: PT015_06610.
* Links Long-chain (3R)-3-hydroxyacyl-[acyl-carrier protein] and Long-chain trans-2-enoyl-[acyl-carrier protein]. Long-chain (3R)-3-hydroxyacyl-[acyl-carrier protein] <=> Long-chain trans-2-enoyl-[acyl-carrier protein] + H2O (R13260, EC 4.2.1.-). Catalysed by meromycolic acid (3R)-3-hydroxyacyl-[acyl-carrier protein] dehydratase HadA: hadA; meromycolic acid (3R)-3-hydroxyacyl-[acyl-carrier protein] dehydratase HadB: hadB.
* Links Very-long-chain (3R)-3-hydroxyacyl-[acyl-carrier protein] and Very-long-chain 3-oxoacyl-[acyl-carrier protein]. Very-long-chain (3R)-3-hydroxyacyl-[acyl-carrier protein] + NADP+ <=> Very-long-chain 3-oxoacyl-[acyl-carrier protein] + NADPH + H+ (R13263, EC 1.1.1.-). Catalysed by meromycolic acid 3-oxoacyl-[acyl-carrier protein] reductase: fabG1.
* Links Very-long-chain (3R)-3-hydroxyacyl-[acyl-carrier protein] and Very-long-chain trans-2-enoyl-[acyl-carrier protein]. Very-long-chain (3R)-3-hydroxyacyl-[acyl-carrier protein] <=> Very-long-chain trans-2-enoyl-[acyl-carrier protein] + H2O (R13264, EC 4.2.1.-). Catalysed by meromycolic acid (3R)-3-hydroxyacyl-[acyl-carrier protein] dehydratase HadA: hadA; meromycolic acid (3R)-3-hydroxyacyl-[acyl-carrier protein] dehydratase HadB: hadB.
* Links Very-long-chain acyl-[acyl-carrier protein] and Very-long-chain trans-2-enoyl-[acyl-carrier protein]. Very-long-chain acyl-[acyl-carrier protein] + NAD+ <=> Very-long-chain trans-2-enoyl-[acyl-carrier protein] + NADH + H+ (R13265, EC 1.3.1.118). Catalysed by meromycolic acid enoyl-[acyl-carrier protein] reductase: inhA.
* Meromycolic acid <=> Meromycoloyl-[acp Pks13]. ATP + Meromycolic acid + Acyl-carrier protein <=> AMP + Diphosphate + Meromycoloyl-[acp Pks13] (R13274, EC 6.2.1.-). Catalysed by fatty acyl-AMP ligase FadD32: fadD32 (PT015_16880), fadD32 (PT015_17300).
* Trehalose mycolic-beta-ketoester <=> Trehalose monomycolate. Trehalose monomycolate + NADP+ <=> Trehalose mycolic-beta-ketoester + NADPH + H+ (R13276). Catalysed by mycolic acid reductase: cmrA (PT015_08905).
* Trehalose monomycolate <=> Trehalose dimycolate + alpha,alpha-Trehalose. 2 Trehalose monomycolate <=> alpha,alpha-Trehalose + Trehalose dimycolate (R13277, EC 2.3.1.122). Catalysed by diacylglycerol O-acyltransferase / trehalose O-mycolyltransferase / mycolyltransferase Ag85: PT015_06025, PT015_16895, PT015_18770.
* Trehalose dimycolate <=> Mycolic acid. Trehalose dimycolate + H2O <=> Mycolic acid + Trehalose monomycolate (R13279). Catalysed by trehalose dimycolate hydrolase: PT015_22805.
* UDP-glucose <=> D-Glucose 1-phosphate. UTP + D-Glucose 1-phosphate <=> Diphosphate + UDP-glucose (R00289, EC 2.7.7.9). Catalysed by UTP--glucose-1-phosphate uridylyltransferase: PT015_12665.
* UDP-glucose <=> Amylose. UDP-glucose + Amylose <=> UDP + Amylose (R00292, EC 2.4.1.11). Catalysed by glycogen synthase: PT015_01140.
* D-Fructose <=> D-Fructose 6-phosphate. ATP + D-Fructose <=> ADP + D-Fructose 6-phosphate (R00760, EC 2.7.1.4). Catalysed by fructokinase: PT015_13060.
* Sucrose <=> D-Fructose. Sucrose + H2O <=> D-Fructose + D-Glucose (R00801, EC 3.2.1.20). Catalysed by alpha-glucosidase: PT015_08785.
* UDP-glucose <=> alpha,alpha'-Trehalose 6-phosphate. UDP-glucose + alpha-D-Glucose 6-phosphate <=> UDP + alpha,alpha'-Trehalose 6-phosphate (R02737, EC 2.4.1.15). Catalysed by trehalose 6-phosphate synthase: PT015_15160.
* alpha,alpha'-Trehalose 6-phosphate <=> alpha,alpha-Trehalose. alpha,alpha'-Trehalose 6-phosphate + H2O <=> alpha,alpha-Trehalose + Orthophosphate (R02778, EC 3.1.3.12). Catalysed by trehalose 6-phosphate phosphatase: otsB (PT015_23185).
* Prephytoene diphosphate <=> all-trans-Phytoene + Diphosphate (R07270, EC 2.5.1.32). Catalysed by 15-cis-phytoene synthase: PT015_01115.
* Enzyme N6-(dihydrolipoyl)lysine + NAD+ <=> Enzyme N6-(lipoyl)lysine + NADH + H+ (R07618, EC 1.8.1.4). Catalysed by dihydrolipoyl dehydrogenase: lpdA.
* Long-chain acyl-[acyl-carrier protein] + NAD+ <=> Long-chain trans-2-enoyl-[acyl-carrier protein] + NADH + H+ (R13261, EC 1.3.1.118). Catalysed by meromycolic acid enoyl-[acyl-carrier protein] reductase: inhA.

[Other genes on the map]
* PT015_11595: pyruvate, phosphate dikinase [K01006; EC 2.7.9.1]
* pks13 (PT015_16875): polyketide synthase Pks13 [K12437]

[Modules complete in this genome]
* Valine/isoleucine biosynthesis, pyruvate => valine / 2-oxobutanoate => isoleucine (M00019)
* Cysteine biosynthesis, serine => cysteine (M00021)
* C10-C20 isoprenoid biosynthesis, bacteria (M00364)
* C10-C20 isoprenoid biosynthesis, archaea (M00365)
* Histidine biosynthesis, PRPP => histidine (M00026)
* Glyoxylate cycle (M00012)
* Pantothenate biosynthesis, valine/L-aspartate => pantothenate (M00119)
* Threonine biosynthesis, aspartate => homoserine => threonine (M00018)
* C5 isoprenoid biosynthesis, non-mevalonate pathway (M00096)
* Lycopene biosynthesis, geranylgeranyl-PP => lycopene (M00097)
* Leucine biosynthesis, 2-oxoisovalerate => 2-oxoisocaproate (M00432)
* Siroheme biosynthesis, glutamyl-tRNA => siroheme (M00846)
* dTDP-L-Rha biosynthesis, Glc-1P => dTDP-L-Rha (M00793)
* Ergothioneine biosynthesis, bacteria, histidine => ergothioneine (M01062)
* Ornithine-ammonia cycle (M00978)

[Related pathways]
* Glycolysis / Gluconeogenesis; Citrate cycle (TCA cycle); Pentose phosphate pathway; Ascorbate and aldarate metabolism; Mycolic acid biosynthesis; Steroid biosynthesis; Ubiquinone and other terpenoid-quinone biosynthesis; Arginine biosynthesis; Purine metabolism; Alanine, aspartate and glutamate metabolism; Glycine, serine and threonine metabolism; Monobactam biosynthesis; Cysteine and methionine metabolism; Valine, leucine and isoleucine degradation; Valine, leucine and isoleucine biosynthesis; Lysine biosynthesis; Carbapenem biosynthesis; Histidine metabolism; Tryptophan metabolism; Phenylalanine, tyrosine and tryptophan biosynthesis; Novobiocin biosynthesis; Phosphonate and phosphinate metabolism; Cyanoamino acid metabolism; Starch and sucrose metabolism; Streptomycin biosynthesis; Polyketide sugar unit biosynthesis; Acarbose and validamycin biosynthesis; Glycerophospholipid metabolism; alpha-Linolenic acid metabolism; Glyoxylate and dicarboxylate metabolism; Butanoate metabolism; Riboflavin metabolism; Pantothenate and CoA biosynthesis; Porphyrin metabolism; Terpenoid backbone biosynthesis; Carotenoid biosynthesis; Biosynthesis of siderophore group nonribosomal peptides; Biosynthesis of enediyne antibiotics
